Lipopolysaccharide biosynthesis in Chlorobaculum parvum NCIB 8327
Subsystem of KBase model GCF_000020505.1, a genome-scale metabolic model of Chlorobaculum parvum NCIB 8327. It holds 18 reactions and 12 genes.
The model file names no subsystems; reactions are grouped by the subsystem or pathway that their identifiers have in BiGG, VMH, KEGG or MetaCyc, so a group may be only a fragment of its pathway.

- H2O + Phosphoenolpyruvate + D-Arabinose5-phosphate => Phosphate + 3-Deoxy-D-manno-octulosonate8-phosphate in the cytosol. phosphoenolpyruvate:D-arabinose-5-phosphate C-(1-carboxyvinyl)transferase (phosphate-hydrolysing, 2-carboxy-2-oxoethyl-forming) (EC 2.5.1.55, 4.1.2.16), encoded by CPAR_RS10115.
- H2O + 3-Deoxy-D-manno-octulosonate8-phosphate => Phosphate + KDO in the cytosol. 3-Deoxy-D-manno-octulosonate-8-phosphate 8-phosphohydrolase (EC 3.1.3.45), encoded by CPAR_RS10110 and CPAR_RS04375.
- CTP + KDO => PPi + H+ + CMP-KDO in the cytosol. CTP:3-deoxy-D-manno-octulosonate cytidylyltransferase (EC 2.7.7.38), encoded by CPAR_RS01925.
- CMP-KDO + KDO-lipid IV(A) => CMP + H+ + kdo2-lipid iva in the cytosol. CMP-3-deoxy-D-manno-oct-2-ulosonate:(KDO)-lipid IVA 3-deoxy-D-manno-oct-2-ulosonate transferase (EC 2.4.99.13), no gene assigned.
- kdo2-lipid iva + Dodecanoyl-ACP => Lauroyl-KDO2-lipid IV(A) + ACP in the cytosol. Endotoxin Synthesis (lauroyl transferase) (EC 2.3.1.-, 2.3.1.241), encoded by CPAR_RS09240.
- Lauroyl-KDO2-lipid IV(A) + Myristoyl-ACP => kdo2-lipid a + ACP in the cytosol. Endotoxin Synthesis (myristoyl transferase) (EC 2.3.1.-), no gene assigned.
- CMP-KDO + Lipid IV(A) => CMP + H+ + KDO-lipid IV(A) in the cytosol. CMP-3-deoxy-D-manno-oct-2-ulosonate:lipid IVA 3-deoxy-D-manno-oct-2-ulosonate transferase (EC 2.4.99.12), no gene assigned.
- UDP-N-acetylglucosamine + H+ + HMA => UDP-3-O-(beta-hydroxymyristoyl)-N-acetylglucosamine + ACP in the cytosol. (R)-3-Hydroxytetradecanoly-[acyl-carrier-protein]:UDP-N-acetyl-glucosamine 3-O-(3-hydroxytetradecanoyl)transferase (EC 2.3.1.129), encoded by CPAR_RS01215.
- H2O + UDP-3-O-(beta-hydroxymyristoyl)-N-acetylglucosamine => Acetate + UDP-3-O-(beta-hydroxymyristoyl)-D-glucosamine in the cytosol. UDP-3-O-[(3R)-3-hydroxymyristoyl]-N-acetylglucosamine amidohydrolase (EC 3.5.1.108), no gene assigned.
- UDP-3-O-(beta-hydroxymyristoyl)-D-glucosamine + HMA => UDP-2,3-bis(3-hydroxytetradecanoyl)glucosamine + ACP in the cytosol. (3R)-3-hydroxymyristoyl-[acyl-carrier protein]:UDP-3-O-[(3R)-3-hydroxymyristoyl]-alpha-D-glucosamine N-acetyltransferase (EC 2.3.1.191), encoded by CPAR_RS04100.
- UDP-2,3-bis(3-hydroxytetradecanoyl)glucosamine + Lipid X <=> UDP + Lipid A disaccharide in the cytosol. UDP-2,3-bis(3-hydroxytetradecanoyl)glucosamine:2,3-bis-(3-hydroxytetradecanoyl)-alpha-D-glucosaminyl-1-phosphate 2,3-bis(3-hydroxytetradecanoyl)-glucosaminyltransferase (EC 2.4.1.182), encoded by CPAR_RS08880.
- ATP + Lipid A disaccharide <=> ADP + H+ + Lipid IV(A) in the cytosol. ATP:2,3,2',3'-tetrakis(3-hydroxytetradecanoyl)-D-glucosaminyl-beta-D-1,6-glucosaminyl-alpha-phosphate 4-O'-phosphotransferase (EC 2.7.1.130), encoded by CPAR_RS02630.
- H2O + UDP-2,3-bis(3-hydroxytetradecanoyl)glucosamine => 2 H+ + UMP + Lipid X in the cytosol. UDP-2,3-bis[(3R)-3-hydroxymyristoyl]-alpha-D-glucosamine 2,3-bis[(3R)-3-hydroxymyristoyl]-beta-D-glucosaminyl 1-phosphate phosphohydrolase (EC 3.6.1.54), encoded by CPAR_RS01290.
- Sedoheptulose7-phosphate => D-Glycero-D-manno-heptose7-phosphate in the cytosol. D-glycero-beta-D-manno-heptose-7-phosphate aldose-ketose-isomerase (EC 5.3.1.28), no gene assigned.
- ATP + D-Glycero-D-manno-heptose7-phosphate => ADP + H+ + D-Glycero-D-manno-heptose1-7-bisphosphate in the cytosol. ATP:D-glycero-beta-D-manno-heptose 7-phosphate 1-phosphotransferase (EC 2.7.1.167), no gene assigned.
- H2O + D-Glycero-D-manno-heptose1-7-bisphosphate => Phosphate + D-Glycero-D-manno-heptose1-phosphate in the cytosol. D-glycero-beta-D-manno-heptose 1,7-bisphosphate 7-phosphohydrolase (EC 3.1.3.82), encoded by CPAR_RS01200.
- ATP + D-Glycero-D-manno-heptose1-phosphate => PPi + ADP-D-glycero-D-manno-heptose in the cytosol. ATP:D-glycero-beta-D-manno-heptose 1-phosphate adenylyltransferase (EC 2.7.7.70), no gene assigned.
- ADP-D-glycero-D-manno-heptose <=> ADP-L-glycero-D-manno-heptose in the cytosol. ADP-D-glycero-D-manno-heptose 6-epimerase (EC 5.1.3.20), encoded by CPAR_RS06390.